Organism: Bos taurus
Category: Metabolite Pathway / Metabolic
Propagated by homology from SMP0034423

## Summary
A triglyceride (TG, triacylglycerol, TAG, or triacylglyceride) is an ester derived from glycerol and three fatty acids. Triglycerides are the main constituents of body fat in humans and other animals, as well as vegetable fat. They are also present in the blood to enable the bidirectional transference of adipose fat and blood glucose from the liver, and are a major component of human skin oils. (Wikipedia) De novo biosynthesis of triglycerides is also known as the phosphatidic acid pathway, and it is mainly associated with the liver and adipose tissue. All membrane-localized enzymes are coloured dark green in the image. First, dihydroxyacetone phosphate (or glycerone phosphate) from glycolysis is used by the cytosolic enzyme glycerol-3-phosphate dehydrogenase [NAD(+)] to synthesize sn-glycerol 3-phosphate. Second, the mitochondrial outer membrane enzyme glycerol-3-phosphate acyltransferase esterifies an acyl-group to the sn-1 position of sn-glycerol 3-phosphate to form 1-acyl-sn-glycerol 3-phosphate (lysophosphatidic acid or LPA). The next three steps are localized to the endoplasmic reticulum membrane. The enzyme 1-acyl-sn-glycerol-3-phosphate acyltransferase converts LPA into phosphatidic acid (1,2-diacyl-sn-glycerol 3-phosphate) by esterifying an acyl-group to the sn-2 position of the glycerol backbone. Next, magnesium-dependent phosphatidate phosphatase catalyzes the conversion of phosphatidic acid into diacylglycerol. Last, the enzyme diacylglycerol O-acyltransferase synthesizes triacylglycerol from diacylglycerol and a fatty acyl-CoA.

## Reactions among these elements
1. Dihydroxyacetone phosphate + NADH => Glycerol 3-phosphate + NAD; enzyme: Glycerol-3-phosphate dehydrogenase [NAD(+)], cytoplasmic (GPD1)
2. Gondoyl-CoA + Glycerol 3-phosphate => Coenzyme A + LysoPA(20:1(11Z)/0:0); enzyme: Glycerol-3-phosphate acyltransferase (GNPAT)
3. LysoPA(20:1(11Z)/0:0) + Pentadecanoyl-CoA => Coenzyme A + PA(20:1(11Z)/15:0); enzyme: 1-Acyl-sn-glycerol-3-phosphate acyltransferase
4. PA(20:1(11Z)/15:0) + Water => DG(20:1(11Z)/15:0/0:0) + Phosphate; enzyme: Phosphatidate phosphatase
5. DG(20:1(11Z)/15:0/0:0) + Dihomo-γ-Linolenoyl-CoA => TG(20:1(11Z)/15:0/20:3(8Z,11Z,14Z)) + Coenzyme A; enzyme: Diacylglycerol O-acyltransferase

## Proteins
Glycerol-3-phosphate dehydrogenase [NAD(+)], cytoplasmic (GPD1, Q5EA88)

## Metabolites
Coenzyme A; DG(20:1(11Z)/15:0/0:0); Dihomo-γ-Linolenoyl-CoA; Dihydroxyacetone phosphate; Glycerol 3-phosphate; Gondoyl-CoA; Hydrogen Ion; LysoPA(20:1(11Z)/0:0); NAD; NADH; PA(20:1(11Z)/15:0); Pentadecanoyl-CoA; Phosphate; TG(20:1(11Z)/15:0/20:3(8Z,11Z,14Z)); Water

## References
PMID 16305752, PMID 16276094, PMID 11860120, PMID 19393038, PMID 11827942, PMID 12077321

Pathway: De Novo Triacylglycerol Biosynthesis TG(20:1(11Z)/15:0/20:3(8Z,11Z,14Z)) (SMP0160100)